# Proteasome - Mycobacterium tuberculosis KZN 605
KEGG pathway mtz03050
Organism: Mycobacterium tuberculosis KZN 605 (Prokaryotes > Bacteria > Actinomycetota > Mycobacterium)
Projected from a reference pathway through KEGG orthologs, so not all of it need apply to this organism.
Class: Genetic Information Processing > Folding, sorting and degradation

Genes
  TBXG_001849: ATPase [K13527]
  TBXG_001855: proteasome alpha subunit prcA [K03432; EC 3.4.25.1]
  TBXG_001854: proteasome beta subunit prcB [K03433; EC 3.4.25.1]
